Lactobacillus plantarum strain 8 RA-3 (Tjmoutinho/Lactobacillus): Methane metabolism
Organism: Lactiplantibacillus plantarum
3 reactions and 5 genes.
The model file names no subsystems; reactions are grouped by the subsystem or pathway that their identifiers have in BiGG, VMH, KEGG or MetaCyc, so a group may be only a fragment of its pathway.

1. ATP:D-fructose-6-phosphate 1-phosphotransferase, EC 2.7.1.11
   ATP + D-fructose-6-phosphate <=> ADP + H+ + D-fructose-1,6-bisphosphate  (cytosol)
   Genes: 1590_._172_._peg_._1968 or (1590_._172_._peg_._1556 or 1590_._172_._peg_._295)

2. D-Fructose-1,6-bisphosphate 1-phosphohydrolase, EC 3.1.3.11
   H2O + D-fructose-1,6-bisphosphate => Phosphate + D-fructose-6-phosphate  (cytosol)
   Genes: 1590_._172_._peg_._1157

3. D-fructose-1,6-bisphosphate D-glyceraldehyde-3-phosphate-lyase (glycerone-phosphate-forming), EC 4.1.2.13
   D-fructose-1,6-bisphosphate <=> Glycerone-phosphate + Glyceraldehyde3-phosphate  (cytosol)
   Genes: 1590_._172_._peg_._677

Genes: 1590_._172_._peg_._1968, 1590_._172_._peg_._1556, 1590_._172_._peg_._295, 1590_._172_._peg_._1157, 1590_._172_._peg_._677